One subsystem of Model Exported from COBRA Toolbox (emilpaulitz/PCM), a genome-scale metabolic model of an organism or community that the file does not name: 1302 reactions and 102 genes (part 5 of 19).

reaction | equation | compartment | EC | gene rule | PMID
ATPase | Adenosine 5-diphosphate [chloroplast] + Orthophosphate [chloroplast] + 4 H+, proton [thylakoidLumen] -> H2O, water [chloroplast] + Adenosine 5-triphosphate [chloroplast] + 3 H+, proton [chloroplast] | several | 3.6.3.14 | ATZin9_CG10050 and ATZin9_CG10490 and ATZin9_CG10600 and ATZin9_CG11110 and ATZin9_CG11120 and AtCg00130 | -
ATPase (reversible) | H2O, water [chloroplast] + Adenosine 5-triphosphate [chloroplast] + 3 H+, proton [chloroplast] -> Adenosine 5-diphosphate [chloroplast] + Orthophosphate [chloroplast] + 4 H+, proton [thylakoidLumen] | several | 3.6.3.14 | ATZin9_CG10050 and ATZin9_CG10490 and ATZin9_CG10600 and ATZin9_CG11110 and ATZin9_CG11120 and AtCg00130 | -
ATPase | Adenosine 5-diphosphate [chloroplast] + Orthophosphate [chloroplast] + 4 H+, proton [thylakoidLumen] -> H2O, water [chloroplast] + Adenosine 5-triphosphate [chloroplast] + 3 H+, proton [chloroplast] | several | 3.6.3.14 | ATZin9_CG10050 and ATZin9_CG10480 and ATZin9_CG10610 and ATZin9_CG11110 and ATZin9_CG11120 and AtCg00130 | -
ATPase (reversible) | H2O, water [chloroplast] + Adenosine 5-triphosphate [chloroplast] + 3 H+, proton [chloroplast] -> Adenosine 5-diphosphate [chloroplast] + Orthophosphate [chloroplast] + 4 H+, proton [thylakoidLumen] | several | 3.6.3.14 | ATZin9_CG10050 and ATZin9_CG10480 and ATZin9_CG10610 and ATZin9_CG11110 and ATZin9_CG11120 and AtCg00130 | -
ATPase | Adenosine 5-diphosphate [chloroplast] + Orthophosphate [chloroplast] + 4 H+, proton [thylakoidLumen] -> H2O, water [chloroplast] + Adenosine 5-triphosphate [chloroplast] + 3 H+, proton [chloroplast] | several | 3.6.3.14 | ATZin9_CG10480 and ATZin9_CG10740 and ATZin9_CG11110 and ATZin9_CG11120 and ATZin9_CG11130 and AtCg00130 | -
ATPase (reversible) | H2O, water [chloroplast] + Adenosine 5-triphosphate [chloroplast] + 3 H+, proton [chloroplast] -> Adenosine 5-diphosphate [chloroplast] + Orthophosphate [chloroplast] + 4 H+, proton [thylakoidLumen] | several | 3.6.3.14 | ATZin9_CG10480 and ATZin9_CG10740 and ATZin9_CG11110 and ATZin9_CG11120 and ATZin9_CG11130 and AtCg00130 | -
ATPase | Adenosine 5-diphosphate [chloroplast] + Orthophosphate [chloroplast] + 4 H+, proton [thylakoidLumen] -> H2O, water [chloroplast] + Adenosine 5-triphosphate [chloroplast] + 3 H+, proton [chloroplast] | several | 3.6.3.14 | ATZin9_CG10150 and ATZin9_CG10480 and ATZin9_CG10490 and ATZin9_CG11110 and ATZin9_CG11120 and AtCg00130 | -
ATPase (reversible) | H2O, water [chloroplast] + Adenosine 5-triphosphate [chloroplast] + 3 H+, proton [chloroplast] -> Adenosine 5-diphosphate [chloroplast] + Orthophosphate [chloroplast] + 4 H+, proton [thylakoidLumen] | several | 3.6.3.14 | ATZin9_CG10150 and ATZin9_CG10480 and ATZin9_CG10490 and ATZin9_CG11110 and ATZin9_CG11120 and AtCg00130 | -
ATPase | Adenosine 5-diphosphate [chloroplast] + Orthophosphate [chloroplast] + 4 H+, proton [thylakoidLumen] -> H2O, water [chloroplast] + Adenosine 5-triphosphate [chloroplast] + 3 H+, proton [chloroplast] | several | 3.6.3.14 | ATZin9_CG10160 and ATZin9_CG10270 and ATZin9_CG10660 and ATZin9_CG11120 and ATZin9_CG11130 and AtCg00130 | -
ATPase (reversible) | H2O, water [chloroplast] + Adenosine 5-triphosphate [chloroplast] + 3 H+, proton [chloroplast] -> Adenosine 5-diphosphate [chloroplast] + Orthophosphate [chloroplast] + 4 H+, proton [thylakoidLumen] | several | 3.6.3.14 | ATZin9_CG10160 and ATZin9_CG10270 and ATZin9_CG10660 and ATZin9_CG11120 and ATZin9_CG11130 and AtCg00130 | -
ATPase | Adenosine 5-diphosphate [chloroplast] + Orthophosphate [chloroplast] + 4 H+, proton [thylakoidLumen] -> H2O, water [chloroplast] + Adenosine 5-triphosphate [chloroplast] + 3 H+, proton [chloroplast] | several | 3.6.3.14 | ATZin9_CG10160 and ATZin9_CG10260 and ATZin9_CG10670 and ATZin9_CG11120 and ATZin9_CG11130 and AtCg00130 | -
ATPase (reversible) | H2O, water [chloroplast] + Adenosine 5-triphosphate [chloroplast] + 3 H+, proton [chloroplast] -> Adenosine 5-diphosphate [chloroplast] + Orthophosphate [chloroplast] + 4 H+, proton [thylakoidLumen] | several | 3.6.3.14 | ATZin9_CG10160 and ATZin9_CG10260 and ATZin9_CG10670 and ATZin9_CG11120 and ATZin9_CG11130 and AtCg00130 | -
ATPase | Adenosine 5-diphosphate [chloroplast] + Orthophosphate [chloroplast] + 4 H+, proton [thylakoidLumen] -> H2O, water [chloroplast] + Adenosine 5-triphosphate [chloroplast] + 3 H+, proton [chloroplast] | several | 3.6.3.14 | ATZin9_CG10150 and ATZin9_CG10270 and ATZin9_CG10660 and ATZin9_CG11110 and ATZin9_CG11120 and AtCg00130 | -
ATPase (reversible) | H2O, water [chloroplast] + Adenosine 5-triphosphate [chloroplast] + 3 H+, proton [chloroplast] -> Adenosine 5-diphosphate [chloroplast] + Orthophosphate [chloroplast] + 4 H+, proton [thylakoidLumen] | several | 3.6.3.14 | ATZin9_CG10150 and ATZin9_CG10270 and ATZin9_CG10660 and ATZin9_CG11110 and ATZin9_CG11120 and AtCg00130 | -
ATPase | Adenosine 5-diphosphate [chloroplast] + Orthophosphate [chloroplast] + 4 H+, proton [thylakoidLumen] -> H2O, water [chloroplast] + Adenosine 5-triphosphate [chloroplast] + 3 H+, proton [chloroplast] | several | 3.6.3.14 | ATZin9_CG10150 and ATZin9_CG10260 and ATZin9_CG10670 and ATZin9_CG11110 and ATZin9_CG11120 and AtCg00130 | -
ATPase (reversible) | H2O, water [chloroplast] + Adenosine 5-triphosphate [chloroplast] + 3 H+, proton [chloroplast] -> Adenosine 5-diphosphate [chloroplast] + Orthophosphate [chloroplast] + 4 H+, proton [thylakoidLumen] | several | 3.6.3.14 | ATZin9_CG10150 and ATZin9_CG10260 and ATZin9_CG10670 and ATZin9_CG11110 and ATZin9_CG11120 and AtCg00130 | -
ATPase | Adenosine 5-diphosphate [chloroplast] + Orthophosphate [chloroplast] + 4 H+, proton [thylakoidLumen] -> H2O, water [chloroplast] + Adenosine 5-triphosphate [chloroplast] + 3 H+, proton [chloroplast] | several | 3.6.3.14 | ATZin9_CG10060 and ATZin9_CG10270 and ATZin9_CG10730 and ATZin9_CG11120 and ATZin9_CG11130 and AtCg00130 | -
ATPase (reversible) | H2O, water [chloroplast] + Adenosine 5-triphosphate [chloroplast] + 3 H+, proton [chloroplast] -> Adenosine 5-diphosphate [chloroplast] + Orthophosphate [chloroplast] + 4 H+, proton [thylakoidLumen] | several | 3.6.3.14 | ATZin9_CG10060 and ATZin9_CG10270 and ATZin9_CG10730 and ATZin9_CG11120 and ATZin9_CG11130 and AtCg00130 | -
ATPase | Adenosine 5-diphosphate [chloroplast] + Orthophosphate [chloroplast] + 4 H+, proton [thylakoidLumen] -> H2O, water [chloroplast] + Adenosine 5-triphosphate [chloroplast] + 3 H+, proton [chloroplast] | several | 3.6.3.14 | ATZin9_CG10060 and ATZin9_CG10260 and ATZin9_CG10740 and ATZin9_CG11120 and ATZin9_CG11130 and AtCg00130 | -
ATPase (reversible) | H2O, water [chloroplast] + Adenosine 5-triphosphate [chloroplast] + 3 H+, proton [chloroplast] -> Adenosine 5-diphosphate [chloroplast] + Orthophosphate [chloroplast] + 4 H+, proton [thylakoidLumen] | several | 3.6.3.14 | ATZin9_CG10060 and ATZin9_CG10260 and ATZin9_CG10740 and ATZin9_CG11120 and ATZin9_CG11130 and AtCg00130 | -
ATPase | Adenosine 5-diphosphate [chloroplast] + Orthophosphate [chloroplast] + 4 H+, proton [thylakoidLumen] -> H2O, water [chloroplast] + Adenosine 5-triphosphate [chloroplast] + 3 H+, proton [chloroplast] | several | 3.6.3.14 | ATZin9_CG10160 and ATZin9_CG10270 and ATZin9_CG10600 and ATZin9_CG11120 and ATZin9_CG11130 and AtCg00130 | -
ATPase (reversible) | H2O, water [chloroplast] + Adenosine 5-triphosphate [chloroplast] + 3 H+, proton [chloroplast] -> Adenosine 5-diphosphate [chloroplast] + Orthophosphate [chloroplast] + 4 H+, proton [thylakoidLumen] | several | 3.6.3.14 | ATZin9_CG10160 and ATZin9_CG10270 and ATZin9_CG10600 and ATZin9_CG11120 and ATZin9_CG11130 and AtCg00130 | -
ATPase | Adenosine 5-diphosphate [chloroplast] + Orthophosphate [chloroplast] + 4 H+, proton [thylakoidLumen] -> H2O, water [chloroplast] + Adenosine 5-triphosphate [chloroplast] + 3 H+, proton [chloroplast] | several | 3.6.3.14 | ATZin9_CG10160 and ATZin9_CG10260 and ATZin9_CG10610 and ATZin9_CG11120 and ATZin9_CG11130 and AtCg00130 | -
ATPase (reversible) | H2O, water [chloroplast] + Adenosine 5-triphosphate [chloroplast] + 3 H+, proton [chloroplast] -> Adenosine 5-diphosphate [chloroplast] + Orthophosphate [chloroplast] + 4 H+, proton [thylakoidLumen] | several | 3.6.3.14 | ATZin9_CG10160 and ATZin9_CG10260 and ATZin9_CG10610 and ATZin9_CG11120 and ATZin9_CG11130 and AtCg00130 | -
ATPase | Adenosine 5-diphosphate [chloroplast] + Orthophosphate [chloroplast] + 4 H+, proton [thylakoidLumen] -> H2O, water [chloroplast] + Adenosine 5-triphosphate [chloroplast] + 3 H+, proton [chloroplast] | several | 3.6.3.14 | ATZin9_CG10060 and ATZin9_CG10480 and ATZin9_CG10490 and ATZin9_CG11120 and ATZin9_CG11130 and AtCg00130 | -
ATPase (reversible) | H2O, water [chloroplast] + Adenosine 5-triphosphate [chloroplast] + 3 H+, proton [chloroplast] -> Adenosine 5-diphosphate [chloroplast] + Orthophosphate [chloroplast] + 4 H+, proton [thylakoidLumen] | several | 3.6.3.14 | ATZin9_CG10060 and ATZin9_CG10480 and ATZin9_CG10490 and ATZin9_CG11120 and ATZin9_CG11130 and AtCg00130 | -
photosystem II | 2 H2O, water [chloroplast] + 4 H+, proton [chloroplast] + 4 Photon [chloroplast] + 2 Plastoquinone-9 [chloroplast] -> O2, oxygen [chloroplast] + 4 H+, proton [thylakoidLumen] + 2 Plastoquinol-9 [chloroplast] | several | 1.10.3.9 | ATZin9_CG10440 and ATZin9_CG10930 and ATZin9_CG10940 and ATZin9_CG11140 and AtCg00070 and AtCg00080 and AtCg00220 and AtCg00270 and AtCg00300 and AtCg00550 and AtCg00560 and AtCg00570 and AtCg00580 and AtCg00690 and AtCg00700 and ATZin9_1G15510 and ATZin9_1G42340 and ATZin9_1G59980 and ATZin9_1G70640 and ATZin9_2G15290 and ATZin9_2G30920 and ATZin9_3G30300 and ATZin9_4G28790 and ATZin9_5G64690 | -
Plastoquinol:oxidized-plastocyanin oxidoreductase | 2 H+, proton [chloroplast] + 2 Oxidized plastocyanin [chloroplast] + Plastoquinol-9 [chloroplast] -> 4 H+, proton [thylakoidLumen] + 2 Reduced plastocyanin [chloroplast] + Plastoquinone-9 [chloroplast] | several | 7.1.1.6 | ATZin9_4G14180 | -
photosystem I | Oxidized ferredoxin + Photon + Reduced plastocyanin -> Reduced ferredoxin + Oxidized plastocyanin | chloroplast | 1.97.1.12 | ATZin9_CG10220 and AtCg00510 and AtCg00630 and AtCg01060 and ATZin9_1G12020 and ATZin9_1G17210 and ATZin9_1G36990 and ATZin9_1G37890 and ATZin9_1G47310 and ATZin9_1G49840 and ATZin9_2G21340 and ATZin9_2G46810 and ATZin9_4G20440 and ATZin9_5G62090 | -
ferredoxin---quinone oxidoreductase (H+-translocating); NDH-1L complex; 7.1.1.10 | 6 H+, proton [chloroplast] + 2 Reduced ferredoxin [chloroplast] + Plastoquinone-9 [chloroplast] -> 4 H+, proton [thylakoidLumen] + 2 Oxidized ferredoxin [chloroplast] + Plastoquinol-9 [chloroplast] | several | 7.1.1.- | ATZin9_CG10240 | -
photosystem I | Oxidized ferredoxin + Photon + Reduced plastocyanin -> Reduced ferredoxin + Oxidized plastocyanin | chloroplast | 1.97.1.12 | ATZin9_CG10220 and AtCg00510 and AtCg00630 and AtCg01060 and ATZin9_1G17210 and ATZin9_1G36990 and ATZin9_1G37890 and ATZin9_1G47310 and ATZin9_1G49840 and ATZin9_2G21340 and ATZin9_2G46810 and ATZin9_4G13660 and ATZin9_4G20440 and ATZin9_5G62090 | -
ferredoxin---quinone oxidoreductase (H+-translocating); NDH-1L complex; 7.1.1.10 | 6 H+, proton [chloroplast] + 2 Reduced ferredoxin [chloroplast] + Plastoquinone-9 [chloroplast] -> 4 H+, proton [thylakoidLumen] + 2 Oxidized ferredoxin [chloroplast] + Plastoquinol-9 [chloroplast] | several | 7.1.1.- | ATZin9_CG11480 | -
photosystem I | Oxidized ferredoxin + Photon + Reduced plastocyanin -> Reduced ferredoxin + Oxidized plastocyanin | chloroplast | 1.97.1.12 | ATZin9_CG10460 and AtCg00510 and AtCg00630 and AtCg01060 and ATZin9_1G17210 and ATZin9_1G36990 and ATZin9_1G37890 and ATZin9_1G47310 and ATZin9_1G49840 and ATZin9_2G21340 and ATZin9_2G46810 and ATZin9_4G13660 and ATZin9_4G20440 and ATZin9_5G62090 | -
ferredoxin---quinone oxidoreductase (H+-translocating); NDH-1L complex; 7.1.1.10 | 6 H+, proton [chloroplast] + 2 Reduced ferredoxin [chloroplast] + Plastoquinone-9 [chloroplast] -> 4 H+, proton [thylakoidLumen] + 2 Oxidized ferredoxin [chloroplast] + Plastoquinol-9 [chloroplast] | several | 7.1.1.- | ATZin9_CG11530 | -
photosystem I | Oxidized ferredoxin + Photon + Reduced plastocyanin -> Reduced ferredoxin + Oxidized plastocyanin | chloroplast | 1.97.1.12 | ATZin9_CG10570 and AtCg00510 and AtCg00630 and AtCg01060 and ATZin9_1G17210 and ATZin9_1G36990 and ATZin9_1G37890 and ATZin9_1G47310 and ATZin9_1G49840 and ATZin9_2G21340 and ATZin9_2G46810 and ATZin9_4G13660 and ATZin9_4G20440 and ATZin9_5G62090 | -
ferredoxin---quinone oxidoreductase (H+-translocating); NDH-1L complex; 7.1.1.10 | 6 H+, proton [chloroplast] + 2 Reduced ferredoxin [chloroplast] + Plastoquinone-9 [chloroplast] -> 4 H+, proton [thylakoidLumen] + 2 Oxidized ferredoxin [chloroplast] + Plastoquinol-9 [chloroplast] | several | 7.1.1.- | ATZin9_1G22930 | -
photosystem I | Oxidized ferredoxin + Photon + Reduced plastocyanin -> Reduced ferredoxin + Oxidized plastocyanin | chloroplast | 1.97.1.12 | ATZin9_CG10220 and AtCg00510 and AtCg00630 and AtCg01060 and ATZin9_1G12020 and ATZin9_1G17210 and ATZin9_1G36990 and ATZin9_1G37890 and ATZin9_1G49840 and ATZin9_2G46810 and ATZin9_3G25330 and ATZin9_4G20440 and ATZin9_4G36360 and ATZin9_5G62090 | -
ferredoxin---quinone oxidoreductase (H+-translocating); NDH-1L complex; 7.1.1.10 | 6 H+, proton [chloroplast] + 2 Reduced ferredoxin [chloroplast] + Plastoquinone-9 [chloroplast] -> 4 H+, proton [thylakoidLumen] + 2 Oxidized ferredoxin [chloroplast] + Plastoquinol-9 [chloroplast] | several | 7.1.1.- | ATZin9_1G24730 | -
photosystem I | Oxidized ferredoxin + Photon + Reduced plastocyanin -> Reduced ferredoxin + Oxidized plastocyanin | chloroplast | 1.97.1.12 | ATZin9_CG10460 and AtCg00510 and AtCg00630 and AtCg01060 and ATZin9_1G12020 and ATZin9_1G17210 and ATZin9_1G36990 and ATZin9_1G37890 and ATZin9_1G49840 and ATZin9_2G46810 and ATZin9_3G25330 and ATZin9_4G20440 and ATZin9_4G36360 and ATZin9_5G62090 | -
ferredoxin---quinone oxidoreductase (H+-translocating); NDH-1L complex; 7.1.1.10 | 6 H+, proton [chloroplast] + 2 Reduced ferredoxin [chloroplast] + Plastoquinone-9 [chloroplast] -> 4 H+, proton [thylakoidLumen] + 2 Oxidized ferredoxin [chloroplast] + Plastoquinol-9 [chloroplast] | several | 7.1.1.- | ATZin9_1G27270 | -
photosystem I | Oxidized ferredoxin + Photon + Reduced plastocyanin -> Reduced ferredoxin + Oxidized plastocyanin | chloroplast | 1.97.1.12 | ATZin9_CG10570 and AtCg00510 and AtCg00630 and AtCg01060 and ATZin9_1G12020 and ATZin9_1G17210 and ATZin9_1G36990 and ATZin9_1G37890 and ATZin9_1G49840 and ATZin9_2G46810 and ATZin9_3G25330 and ATZin9_4G20440 and ATZin9_4G36360 and ATZin9_5G62090 | -
ferredoxin---quinone oxidoreductase (H+-translocating); NDH-1L complex; 7.1.1.10 | 6 H+, proton [chloroplast] + 2 Reduced ferredoxin [chloroplast] + Plastoquinone-9 [chloroplast] -> 4 H+, proton [thylakoidLumen] + 2 Oxidized ferredoxin [chloroplast] + Plastoquinol-9 [chloroplast] | several | 7.1.1.- | ATZin9_1G62870 | -
photosystem I | Oxidized ferredoxin + Photon + Reduced plastocyanin -> Reduced ferredoxin + Oxidized plastocyanin | chloroplast | 1.97.1.12 | ATZin9_CG10220 and AtCg00510 and AtCg00630 and AtCg01060 and ATZin9_1G17210 and ATZin9_1G36990 and ATZin9_1G37890 and ATZin9_1G49840 and ATZin9_2G21340 and ATZin9_2G46810 and ATZin9_3G25330 and ATZin9_4G13660 and ATZin9_4G20440 and ATZin9_5G62090 | -
ferredoxin---quinone oxidoreductase (H+-translocating); NDH-1L complex; 7.1.1.10 | 6 H+, proton [chloroplast] + 2 Reduced ferredoxin [chloroplast] + Plastoquinone-9 [chloroplast] -> 4 H+, proton [thylakoidLumen] + 2 Oxidized ferredoxin [chloroplast] + Plastoquinol-9 [chloroplast] | several | 7.1.1.- | ATZin9_1G66700 | -
photosystem I | Oxidized ferredoxin + Photon + Reduced plastocyanin -> Reduced ferredoxin + Oxidized plastocyanin | chloroplast | 1.97.1.12 | ATZin9_CG10460 and AtCg00510 and AtCg00630 and AtCg01060 and ATZin9_1G17210 and ATZin9_1G36990 and ATZin9_1G37890 and ATZin9_1G49840 and ATZin9_2G21340 and ATZin9_2G46810 and ATZin9_3G25330 and ATZin9_4G13660 and ATZin9_4G20440 and ATZin9_5G62090 | -
ferredoxin---quinone oxidoreductase (H+-translocating); NDH-1L complex; 7.1.1.10 | 6 H+, proton [chloroplast] + 2 Reduced ferredoxin [chloroplast] + Plastoquinone-9 [chloroplast] -> 4 H+, proton [thylakoidLumen] + 2 Oxidized ferredoxin [chloroplast] + Plastoquinol-9 [chloroplast] | several | 7.1.1.- | ATZin9_2G39520 | -
photosystem I | Oxidized ferredoxin + Photon + Reduced plastocyanin -> Reduced ferredoxin + Oxidized plastocyanin | chloroplast | 1.97.1.12 | ATZin9_CG10570 and AtCg00510 and AtCg00630 and AtCg01060 and ATZin9_1G17210 and ATZin9_1G36990 and ATZin9_1G37890 and ATZin9_1G49840 and ATZin9_2G21340 and ATZin9_2G46810 and ATZin9_3G25330 and ATZin9_4G13660 and ATZin9_4G20440 and ATZin9_5G62090 | -
ferredoxin---quinone oxidoreductase (H+-translocating); NDH-1L complex; 7.1.1.10 | 6 H+, proton [chloroplast] + 2 Reduced ferredoxin [chloroplast] + Plastoquinone-9 [chloroplast] -> 4 H+, proton [thylakoidLumen] + 2 Oxidized ferredoxin [chloroplast] + Plastoquinol-9 [chloroplast] | several | 7.1.1.- | ATZin9_3G10540 | -
photosystem I | Oxidized ferredoxin + Photon + Reduced plastocyanin -> Reduced ferredoxin + Oxidized plastocyanin | chloroplast | 1.97.1.12 | ATZin9_CG10220 and AtCg00510 and AtCg00630 and AtCg01060 and ATZin9_1G17210 and ATZin9_1G36990 and ATZin9_1G37890 and ATZin9_1G47310 and ATZin9_1G49840 and ATZin9_2G46810 and ATZin9_4G13660 and ATZin9_4G20440 and ATZin9_4G36360 and ATZin9_5G62090 | -
ferredoxin---quinone oxidoreductase (H+-translocating); NDH-1L complex; 7.1.1.10 | 6 H+, proton [chloroplast] + 2 Reduced ferredoxin [chloroplast] + Plastoquinone-9 [chloroplast] -> 4 H+, proton [thylakoidLumen] + 2 Oxidized ferredoxin [chloroplast] + Plastoquinol-9 [chloroplast] | several | 7.1.1.- | ATZin9_3G25450 | -
photosystem I | Oxidized ferredoxin + Photon + Reduced plastocyanin -> Reduced ferredoxin + Oxidized plastocyanin | chloroplast | 1.97.1.12 | ATZin9_CG10460 and AtCg00510 and AtCg00630 and AtCg01060 and ATZin9_1G12020 and ATZin9_1G17210 and ATZin9_1G36990 and ATZin9_1G37890 and ATZin9_1G47310 and ATZin9_1G49840 and ATZin9_2G21340 and ATZin9_2G46810 and ATZin9_4G20440 and ATZin9_5G62090 | -
ferredoxin---quinone oxidoreductase (H+-translocating); NDH-1L complex; 7.1.1.10 | 6 H+, proton [chloroplast] + 2 Reduced ferredoxin [chloroplast] + Plastoquinone-9 [chloroplast] -> 4 H+, proton [thylakoidLumen] + 2 Oxidized ferredoxin [chloroplast] + Plastoquinol-9 [chloroplast] | several | 7.1.1.- | ATZin9_CG10250 | -
photosystem I | Oxidized ferredoxin + Photon + Reduced plastocyanin -> Reduced ferredoxin + Oxidized plastocyanin | chloroplast | 1.97.1.12 | ATZin9_CG10460 and AtCg00510 and AtCg00630 and AtCg01060 and ATZin9_1G17210 and ATZin9_1G36990 and ATZin9_1G37890 and ATZin9_1G47310 and ATZin9_1G49840 and ATZin9_2G46810 and ATZin9_4G13660 and ATZin9_4G20440 and ATZin9_4G36360 and ATZin9_5G62090 | -
ferredoxin---quinone oxidoreductase (H+-translocating); NDH-1L complex; 7.1.1.10 | 6 H+, proton [chloroplast] + 2 Reduced ferredoxin [chloroplast] + Plastoquinone-9 [chloroplast] -> 4 H+, proton [thylakoidLumen] + 2 Oxidized ferredoxin [chloroplast] + Plastoquinol-9 [chloroplast] | several | 7.1.1.- | ATZin9_4G45220 | -
photosystem I | Oxidized ferredoxin + Photon + Reduced plastocyanin -> Reduced ferredoxin + Oxidized plastocyanin | chloroplast | 1.97.1.12 | ATZin9_CG10570 and AtCg00510 and AtCg00630 and AtCg01060 and ATZin9_1G17210 and ATZin9_1G36990 and ATZin9_1G37890 and ATZin9_1G47310 and ATZin9_1G49840 and ATZin9_2G46810 and ATZin9_4G13660 and ATZin9_4G20440 and ATZin9_4G36360 and ATZin9_5G62090 | -
ferredoxin---quinone oxidoreductase (H+-translocating); NDH-1L complex; 7.1.1.10 | 6 H+, proton [chloroplast] + 2 Reduced ferredoxin [chloroplast] + Plastoquinone-9 [chloroplast] -> 4 H+, proton [thylakoidLumen] + 2 Oxidized ferredoxin [chloroplast] + Plastoquinol-9 [chloroplast] | several | 7.1.1.- | ATZin9_4G46980 | -
photosystem I | Oxidized ferredoxin + Photon + Reduced plastocyanin -> Reduced ferredoxin + Oxidized plastocyanin | chloroplast | 1.97.1.12 | ATZin9_CG10220 and AtCg00510 and AtCg00630 and AtCg01060 and ATZin9_1G17210 and ATZin9_1G36990 and ATZin9_1G37890 and ATZin9_1G49840 and ATZin9_2G46810 and ATZin9_3G25330 and ATZin9_4G13660 and ATZin9_4G20440 and ATZin9_4G36360 and ATZin9_5G62090 | -
ferredoxin---quinone oxidoreductase (H+-translocating); NDH-1L complex; 7.1.1.10 | 6 H+, proton [chloroplast] + 2 Reduced ferredoxin [chloroplast] + Plastoquinone-9 [chloroplast] -> 4 H+, proton [thylakoidLumen] + 2 Oxidized ferredoxin [chloroplast] + Plastoquinol-9 [chloroplast] | several | 7.1.1.- | ATZin9_5G20960 | -
photosystem I | Oxidized ferredoxin + Photon + Reduced plastocyanin -> Reduced ferredoxin + Oxidized plastocyanin | chloroplast | 1.97.1.12 | ATZin9_CG10460 and AtCg00510 and AtCg00630 and AtCg01060 and ATZin9_1G17210 and ATZin9_1G36990 and ATZin9_1G37890 and ATZin9_1G49840 and ATZin9_2G46810 and ATZin9_3G25330 and ATZin9_4G13660 and ATZin9_4G20440 and ATZin9_4G36360 and ATZin9_5G62090 | -
ferredoxin---quinone oxidoreductase (H+-translocating); NDH-1L complex; 7.1.1.10 | 6 H+, proton [chloroplast] + 2 Reduced ferredoxin [chloroplast] + Plastoquinone-9 [chloroplast] -> 4 H+, proton [thylakoidLumen] + 2 Oxidized ferredoxin [chloroplast] + Plastoquinol-9 [chloroplast] | several | 7.1.1.- | ATZin9_5G42600 | -
photosystem I | Oxidized ferredoxin + Photon + Reduced plastocyanin -> Reduced ferredoxin + Oxidized plastocyanin | chloroplast | 1.97.1.12 | ATZin9_CG10570 and AtCg00510 and AtCg00630 and AtCg01060 and ATZin9_1G17210 and ATZin9_1G36990 and ATZin9_1G37890 and ATZin9_1G49840 and ATZin9_2G46810 and ATZin9_3G25330 and ATZin9_4G13660 and ATZin9_4G20440 and ATZin9_4G36360 and ATZin9_5G62090 | -
ferredoxin---quinone oxidoreductase (H+-translocating); NDH-1L complex; 7.1.1.10 | 6 H+, proton [chloroplast] + 2 Reduced ferredoxin [chloroplast] + Plastoquinone-9 [chloroplast] -> 4 H+, proton [thylakoidLumen] + 2 Oxidized ferredoxin [chloroplast] + Plastoquinol-9 [chloroplast] | several | 7.1.1.- | ATZin9_5G56570 | -
photosystem I | Oxidized ferredoxin + Photon + Reduced plastocyanin -> Reduced ferredoxin + Oxidized plastocyanin | chloroplast | 1.97.1.12 | ATZin9_CG10570 and AtCg00510 and AtCg00630 and AtCg01060 and ATZin9_1G12020 and ATZin9_1G17210 and ATZin9_1G36990 and ATZin9_1G37890 and ATZin9_1G47310 and ATZin9_1G49840 and ATZin9_2G21340 and ATZin9_2G46810 and ATZin9_4G20440 and ATZin9_5G62090 | -
ferredoxin---quinone oxidoreductase (H+-translocating); NDH-1L complex; 7.1.1.10 | 6 H+, proton [chloroplast] + 2 Reduced ferredoxin [chloroplast] + Plastoquinone-9 [chloroplast] -> 4 H+, proton [thylakoidLumen] + 2 Oxidized ferredoxin [chloroplast] + Plastoquinol-9 [chloroplast] | several | 7.1.1.- | ATZin9_CG10590 | -
photosystem I | Oxidized ferredoxin + Photon + Reduced plastocyanin -> Reduced ferredoxin + Oxidized plastocyanin | chloroplast | 1.97.1.12 | ATZin9_CG10220 and AtCg00510 and AtCg00630 and AtCg01060 and ATZin9_1G12020 and ATZin9_1G17210 and ATZin9_1G36990 and ATZin9_1G37890 and ATZin9_1G49840 and ATZin9_2G21340 and ATZin9_2G46810 and ATZin9_3G25330 and ATZin9_4G20440 and ATZin9_5G62090 | -
ferredoxin---quinone oxidoreductase (H+-translocating); NDH-1L complex; 7.1.1.10 | 6 H+, proton [chloroplast] + 2 Reduced ferredoxin [chloroplast] + Plastoquinone-9 [chloroplast] -> 4 H+, proton [thylakoidLumen] + 2 Oxidized ferredoxin [chloroplast] + Plastoquinol-9 [chloroplast] | several | 7.1.1.- | ATZin9_CG10650 | -
photosystem I | Oxidized ferredoxin + Photon + Reduced plastocyanin -> Reduced ferredoxin + Oxidized plastocyanin | chloroplast | 1.97.1.12 | ATZin9_CG10460 and AtCg00510 and AtCg00630 and AtCg01060 and ATZin9_1G12020 and ATZin9_1G17210 and ATZin9_1G36990 and ATZin9_1G37890 and ATZin9_1G49840 and ATZin9_2G21340 and ATZin9_2G46810 and ATZin9_3G25330 and ATZin9_4G20440 and ATZin9_5G62090 | -
ferredoxin---quinone oxidoreductase (H+-translocating); NDH-1L complex; 7.1.1.10 | 6 H+, proton [chloroplast] + 2 Reduced ferredoxin [chloroplast] + Plastoquinone-9 [chloroplast] -> 4 H+, proton [thylakoidLumen] + 2 Oxidized ferredoxin [chloroplast] + Plastoquinol-9 [chloroplast] | several | 7.1.1.- | ATZin9_CG10720 | -
photosystem I | Oxidized ferredoxin + Photon + Reduced plastocyanin -> Reduced ferredoxin + Oxidized plastocyanin | chloroplast | 1.97.1.12 | ATZin9_CG10570 and AtCg00510 and AtCg00630 and AtCg01060 and ATZin9_1G12020 and ATZin9_1G17210 and ATZin9_1G36990 and ATZin9_1G37890 and ATZin9_1G49840 and ATZin9_2G21340 and ATZin9_2G46810 and ATZin9_3G25330 and ATZin9_4G20440 and ATZin9_5G62090 | -
ferredoxin---quinone oxidoreductase (H+-translocating); NDH-1L complex; 7.1.1.10 | 6 H+, proton [chloroplast] + 2 Reduced ferredoxin [chloroplast] + Plastoquinone-9 [chloroplast] -> 4 H+, proton [thylakoidLumen] + 2 Oxidized ferredoxin [chloroplast] + Plastoquinol-9 [chloroplast] | several | 7.1.1.- | ATZin9_CG11080 | -
photosystem I | Oxidized ferredoxin + Photon + Reduced plastocyanin -> Reduced ferredoxin + Oxidized plastocyanin | chloroplast | 1.97.1.12 | ATZin9_CG10220 and AtCg00510 and AtCg00630 and AtCg01060 and ATZin9_1G12020 and ATZin9_1G17210 and ATZin9_1G36990 and ATZin9_1G37890 and ATZin9_1G47310 and ATZin9_1G49840 and ATZin9_2G46810 and ATZin9_4G20440 and ATZin9_4G36360 and ATZin9_5G62090 | -
ferredoxin---quinone oxidoreductase (H+-translocating); NDH-1L complex; 7.1.1.10 | 6 H+, proton [chloroplast] + 2 Reduced ferredoxin [chloroplast] + Plastoquinone-9 [chloroplast] -> 4 H+, proton [thylakoidLumen] + 2 Oxidized ferredoxin [chloroplast] + Plastoquinol-9 [chloroplast] | several | 7.1.1.- | ATZin9_CG11090 | -
photosystem I | Oxidized ferredoxin + Photon + Reduced plastocyanin -> Reduced ferredoxin + Oxidized plastocyanin | chloroplast | 1.97.1.12 | ATZin9_CG10460 and AtCg00510 and AtCg00630 and AtCg01060 and ATZin9_1G12020 and ATZin9_1G17210 and ATZin9_1G36990 and ATZin9_1G37890 and ATZin9_1G47310 and ATZin9_1G49840 and ATZin9_2G46810 and ATZin9_4G20440 and ATZin9_4G36360 and ATZin9_5G62090 | -
ferredoxin---quinone oxidoreductase (H+-translocating); NDH-1L complex; 7.1.1.10 | 6 H+, proton [chloroplast] + 2 Reduced ferredoxin [chloroplast] + Plastoquinone-9 [chloroplast] -> 4 H+, proton [thylakoidLumen] + 2 Oxidized ferredoxin [chloroplast] + Plastoquinol-9 [chloroplast] | several | 7.1.1.- | ATZin9_CG11430 | -
photosystem I | Oxidized ferredoxin + Photon + Reduced plastocyanin -> Reduced ferredoxin + Oxidized plastocyanin | chloroplast | 1.97.1.12 | ATZin9_CG10570 and AtCg00510 and AtCg00630 and AtCg01060 and ATZin9_1G12020 and ATZin9_1G17210 and ATZin9_1G36990 and ATZin9_1G37890 and ATZin9_1G47310 and ATZin9_1G49840 and ATZin9_2G46810 and ATZin9_4G20440 and ATZin9_4G36360 and ATZin9_5G62090 | -
ferredoxin---quinone oxidoreductase (H+-translocating); NDH-1L complex; 7.1.1.10 | 6 H+, proton [chloroplast] + 2 Reduced ferredoxin [chloroplast] + Plastoquinone-9 [chloroplast] -> 4 H+, proton [thylakoidLumen] + 2 Oxidized ferredoxin [chloroplast] + Plastoquinol-9 [chloroplast] | several | 7.1.1.- | ATZin9_CG11440 | -
Ferredoxin:NADP+ oxidoreductase (reversible) | NADPH + 2 Oxidized ferredoxin -> NADP+ + H+, proton + 2 Reduced ferredoxin | chloroplast | 1.18.1.2 | ATZin9_1G28430 and ATZin9_5G64330 | -
photosystem II | 2 H2O, water [chloroplast] + 4 H+, proton [chloroplast] + 4 Photon [chloroplast] + 2 Plastoquinone-9 [chloroplast] -> O2, oxygen [chloroplast] + 4 H+, proton [thylakoidLumen] + 2 Plastoquinol-9 [chloroplast] | several | 1.10.3.9 | ATZin9_CG10440 and ATZin9_CG10800 and ATZin9_CG10930 and ATZin9_CG11140 and AtCg00070 and AtCg00080 and AtCg00220 and AtCg00270 and AtCg00300 and AtCg00550 and AtCg00560 and AtCg00570 and AtCg00580 and AtCg00690 and AtCg00700 and ATZin9_1G15510 and ATZin9_1G42340 and ATZin9_1G59980 and ATZin9_1G70640 and ATZin9_2G15290 and ATZin9_2G30920 and ATZin9_3G30300 and ATZin9_4G28790 and ATZin9_5G64690 | -
photosystem II | 2 H2O, water [chloroplast] + 4 H+, proton [chloroplast] + 4 Photon [chloroplast] + 2 Plastoquinone-9 [chloroplast] -> O2, oxygen [chloroplast] + 4 H+, proton [thylakoidLumen] + 2 Plastoquinol-9 [chloroplast] | several | 1.10.3.9 | ATZin9_CG10040 and ATZin9_CG10440 and ATZin9_CG10870 and ATZin9_CG10930 and AtCg00070 and AtCg00080 and AtCg00220 and AtCg00270 and AtCg00300 and AtCg00550 and AtCg00560 and AtCg00570 and AtCg00580 and AtCg00690 and AtCg00700 and ATZin9_1G15510 and ATZin9_1G42340 and ATZin9_1G59980 and ATZin9_1G70640 and ATZin9_2G15290 and ATZin9_2G30920 and ATZin9_3G30300 and ATZin9_4G28790 and ATZin9_5G64690 | -
photosystem II | 2 H2O, water [chloroplast] + 4 H+, proton [chloroplast] + 4 Photon [chloroplast] + 2 Plastoquinone-9 [chloroplast] -> O2, oxygen [chloroplast] + 4 H+, proton [thylakoidLumen] + 2 Plastoquinol-9 [chloroplast] | several | 1.10.3.9 | ATZin9_CG10040 and ATZin9_CG10440 and ATZin9_CG10860 and ATZin9_CG10940 and AtCg00070 and AtCg00080 and AtCg00220 and AtCg00270 and AtCg00300 and AtCg00550 and AtCg00560 and AtCg00570 and AtCg00580 and AtCg00690 and AtCg00700 and ATZin9_1G15510 and ATZin9_1G42340 and ATZin9_1G59980 and ATZin9_1G70640 and ATZin9_2G15290 and ATZin9_2G30920 and ATZin9_3G30300 and ATZin9_4G28790 and ATZin9_5G64690 | -
photosystem II | 2 H2O, water [chloroplast] + 4 H+, proton [chloroplast] + 4 Photon [chloroplast] + 2 Plastoquinone-9 [chloroplast] -> O2, oxygen [chloroplast] + 4 H+, proton [thylakoidLumen] + 2 Plastoquinol-9 [chloroplast] | several | 1.10.3.9 | ATZin9_CG10200 and ATZin9_CG10330 and ATZin9_CG10540 and ATZin9_CG11200 and AtCg00070 and AtCg00080 and AtCg00220 and AtCg00270 and AtCg00300 and AtCg00550 and AtCg00560 and AtCg00570 and AtCg00580 and AtCg00690 and AtCg00700 and ATZin9_1G15510 and ATZin9_1G42340 and ATZin9_1G59980 and ATZin9_1G70640 and ATZin9_2G15290 and ATZin9_2G30920 and ATZin9_3G30300 and ATZin9_4G28790 and ATZin9_5G64690 | -
photosystem II | 2 H2O, water [chloroplast] + 4 H+, proton [chloroplast] + 4 Photon [chloroplast] + 2 Plastoquinone-9 [chloroplast] -> O2, oxygen [chloroplast] + 4 H+, proton [thylakoidLumen] + 2 Plastoquinol-9 [chloroplast] | several | 1.10.3.9 | ATZin9_CG10200 and ATZin9_CG10320 and ATZin9_CG10550 and ATZin9_CG11200 and AtCg00070 and AtCg00080 and AtCg00220 and AtCg00270 and AtCg00300 and AtCg00550 and AtCg00560 and AtCg00570 and AtCg00580 and AtCg00690 and AtCg00700 and ATZin9_1G15510 and ATZin9_1G42340 and ATZin9_1G59980 and ATZin9_1G70640 and ATZin9_2G15290 and ATZin9_2G30920 and ATZin9_3G30300 and ATZin9_4G28790 and ATZin9_5G64690 | -
photosystem II | 2 H2O, water [chloroplast] + 4 H+, proton [chloroplast] + 4 Photon [chloroplast] + 2 Plastoquinone-9 [chloroplast] -> O2, oxygen [chloroplast] + 4 H+, proton [thylakoidLumen] + 2 Plastoquinol-9 [chloroplast] | several | 1.10.3.9 | ATZin9_CG10140 and ATZin9_CG10440 and ATZin9_CG10800 and ATZin9_CG10860 and AtCg00070 and AtCg00080 and AtCg00220 and AtCg00270 and AtCg00300 and AtCg00550 and AtCg00560 and AtCg00570 and AtCg00580 and AtCg00690 and AtCg00700 and ATZin9_1G15510 and ATZin9_1G42340 and ATZin9_1G59980 and ATZin9_1G70640 and ATZin9_2G15290 and ATZin9_2G30920 and ATZin9_3G30300 and ATZin9_4G28790 and ATZin9_5G64690 | -
photosystem II | 2 H2O, water [chloroplast] + 4 H+, proton [chloroplast] + 4 Photon [chloroplast] + 2 Plastoquinone-9 [chloroplast] -> O2, oxygen [chloroplast] + 4 H+, proton [thylakoidLumen] + 2 Plastoquinol-9 [chloroplast] | several | 1.10.3.9 | ATZin9_CG10140 and ATZin9_CG10440 and ATZin9_CG10790 and ATZin9_CG10870 and AtCg00070 and AtCg00080 and AtCg00220 and AtCg00270 and AtCg00300 and AtCg00550 and AtCg00560 and AtCg00570 and AtCg00580 and AtCg00690 and AtCg00700 and ATZin9_1G15510 and ATZin9_1G42340 and ATZin9_1G59980 and ATZin9_1G70640 and ATZin9_2G15290 and ATZin9_2G30920 and ATZin9_3G30300 and ATZin9_4G28790 and ATZin9_5G64690 | -
photosystem II | 2 H2O, water [chloroplast] + 4 H+, proton [chloroplast] + 4 Photon [chloroplast] + 2 Plastoquinone-9 [chloroplast] -> O2, oxygen [chloroplast] + 4 H+, proton [thylakoidLumen] + 2 Plastoquinol-9 [chloroplast] | several | 1.10.3.9 | ATZin9_CG10320 and ATZin9_CG10330 and ATZin9_CG10440 and ATZin9_CG11140 and AtCg00070 and AtCg00080 and AtCg00220 and AtCg00270 and AtCg00300 and AtCg00550 and AtCg00560 and AtCg00570 and AtCg00580 and AtCg00690 and AtCg00700 and ATZin9_1G15510 and ATZin9_1G42340 and ATZin9_1G59980 and ATZin9_1G70640 and ATZin9_2G15290 and ATZin9_2G30920 and ATZin9_3G30300 and ATZin9_4G28790 and ATZin9_5G64690 | -
photosystem II | 2 H2O, water [chloroplast] + 4 H+, proton [chloroplast] + 4 Photon [chloroplast] + 2 Plastoquinone-9 [chloroplast] -> O2, oxygen [chloroplast] + 4 H+, proton [thylakoidLumen] + 2 Plastoquinol-9 [chloroplast] | several | 1.10.3.9 | ATZin9_CG10200 and ATZin9_CG10330 and ATZin9_CG10540 and ATZin9_CG11140 and AtCg00070 and AtCg00080 and AtCg00220 and AtCg00270 and AtCg00300 and AtCg00550 and AtCg00560 and AtCg00570 and AtCg00580 and AtCg00690 and AtCg00700 and ATZin9_1G15510 and ATZin9_1G42340 and ATZin9_1G59980 and ATZin9_1G70640 and ATZin9_2G15290 and ATZin9_2G30920 and ATZin9_3G30300 and ATZin9_4G28790 and ATZin9_5G64690 | -
photosystem II | 2 H2O, water [chloroplast] + 4 H+, proton [chloroplast] + 4 Photon [chloroplast] + 2 Plastoquinone-9 [chloroplast] -> O2, oxygen [chloroplast] + 4 H+, proton [thylakoidLumen] + 2 Plastoquinol-9 [chloroplast] | several | 1.10.3.9 | ATZin9_CG10200 and ATZin9_CG10320 and ATZin9_CG10550 and ATZin9_CG11140 and AtCg00070 and AtCg00080 and AtCg00220 and AtCg00270 and AtCg00300 and AtCg00550 and AtCg00560 and AtCg00570 and AtCg00580 and AtCg00690 and AtCg00700 and ATZin9_1G15510 and ATZin9_1G42340 and ATZin9_1G59980 and ATZin9_1G70640 and ATZin9_2G15290 and ATZin9_2G30920 and ATZin9_3G30300 and ATZin9_4G28790 and ATZin9_5G64690 | -
photosystem II | 2 H2O, water [chloroplast] + 4 H+, proton [chloroplast] + 4 Photon [chloroplast] + 2 Plastoquinone-9 [chloroplast] -> O2, oxygen [chloroplast] + 4 H+, proton [thylakoidLumen] + 2 Plastoquinol-9 [chloroplast] | several | 1.10.3.9 | ATZin9_CG10140 and ATZin9_CG10200 and ATZin9_CG10930 and ATZin9_CG10940 and AtCg00070 and AtCg00080 and AtCg00220 and AtCg00270 and AtCg00300 and AtCg00550 and AtCg00560 and AtCg00570 and AtCg00580 and AtCg00690 and AtCg00700 and ATZin9_1G15510 and ATZin9_1G42340 and ATZin9_1G59980 and ATZin9_1G70640 and ATZin9_2G15290 and ATZin9_2G30920 and ATZin9_3G30300 and ATZin9_4G28790 and ATZin9_5G64690 | -
photosystem II | 2 H2O, water [chloroplast] + 4 H+, proton [chloroplast] + 4 Photon [chloroplast] + 2 Plastoquinone-9 [chloroplast] -> O2, oxygen [chloroplast] + 4 H+, proton [thylakoidLumen] + 2 Plastoquinol-9 [chloroplast] | several | 1.10.3.9 | ATZin9_CG10440 and ATZin9_CG10790 and ATZin9_CG10940 and ATZin9_CG11140 and AtCg00070 and AtCg00080 and AtCg00220 and AtCg00270 and AtCg00300 and AtCg00550 and AtCg00560 and AtCg00570 and AtCg00580 and AtCg00690 and AtCg00700 and ATZin9_1G15510 and ATZin9_1G42340 and ATZin9_1G59980 and ATZin9_1G70640 and ATZin9_2G15290 and ATZin9_2G30920 and ATZin9_3G30300 and ATZin9_4G28790 and ATZin9_5G64690 | -
photosystem II | 2 H2O, water [chloroplast] + 4 H+, proton [chloroplast] + 4 Photon [chloroplast] + 2 Plastoquinone-9 [chloroplast] -> O2, oxygen [chloroplast] + 4 H+, proton [thylakoidLumen] + 2 Plastoquinol-9 [chloroplast] | several | 1.10.3.9 | ATZin9_CG10040 and ATZin9_CG10440 and ATZin9_CG10860 and ATZin9_CG10870 and AtCg00070 and AtCg00080 and AtCg00220 and AtCg00270 and AtCg00300 and AtCg00550 and AtCg00560 and AtCg00570 and AtCg00580 and AtCg00690 and AtCg00700 and ATZin9_1G15510 and ATZin9_1G42340 and ATZin9_1G59980 and ATZin9_1G70640 and ATZin9_2G15290 and ATZin9_2G30920 and ATZin9_3G30300 and ATZin9_4G28790 and ATZin9_5G64690 | -
photosystem II | 2 H2O, water [chloroplast] + 4 H+, proton [chloroplast] + 4 Photon [chloroplast] + 2 Plastoquinone-9 [chloroplast] -> O2, oxygen [chloroplast] + 4 H+, proton [thylakoidLumen] + 2 Plastoquinol-9 [chloroplast] | several | 1.10.3.9 | ATZin9_CG10040 and ATZin9_CG10440 and ATZin9_CG10800 and ATZin9_CG10930 and AtCg00070 and AtCg00080 and AtCg00220 and AtCg00270 and AtCg00300 and AtCg00550 and AtCg00560 and AtCg00570 and AtCg00580 and AtCg00690 and AtCg00700 and ATZin9_1G15510 and ATZin9_1G42340 and ATZin9_1G59980 and ATZin9_1G70640 and ATZin9_2G15290 and ATZin9_2G30920 and ATZin9_3G30300 and ATZin9_4G28790 and ATZin9_5G64690 | -
photosystem II | 2 H2O, water [chloroplast] + 4 H+, proton [chloroplast] + 4 Photon [chloroplast] + 2 Plastoquinone-9 [chloroplast] -> O2, oxygen [chloroplast] + 4 H+, proton [thylakoidLumen] + 2 Plastoquinol-9 [chloroplast] | several | 1.10.3.9 | ATZin9_CG10040 and ATZin9_CG10440 and ATZin9_CG10790 and ATZin9_CG10940 and AtCg00070 and AtCg00080 and AtCg00220 and AtCg00270 and AtCg00300 and AtCg00550 and AtCg00560 and AtCg00570 and AtCg00580 and AtCg00690 and AtCg00700 and ATZin9_1G15510 and ATZin9_1G42340 and ATZin9_1G59980 and ATZin9_1G70640 and ATZin9_2G15290 and ATZin9_2G30920 and ATZin9_3G30300 and ATZin9_4G28790 and ATZin9_5G64690 | -

Subsystem: Lightreactions